AAA024D14 (celawson87/reverseEcology): Starch and sucrose metabolism
Organism: an organism or community that the file does not name
4 reactions and 4 genes.
The model file names no subsystems; reactions are grouped by the subsystem or pathway that their identifiers have in BiGG, VMH, KEGG or MetaCyc, so a group may be only a fragment of its pathway.

1. 1,4-beta-D-Glucan glucohydrolase, EC 3.2.1.21, 3.2.1.74
   H2O + CELB => 2 D-Glucose  (cytosol)
   Genes: AAA024D14_CDS_260

2. beta-D-Glucoside glucohydrolase, EC 3.2.1.21
   H2O + CELB => 2 beta-D-Glucose  (cytosol)
   Genes: AAA024D14_CDS_260

3. CTP:D-glucose-1-phosphate cytidylyltransferase, EC 2.7.7.33
   CTP + Glucose-1-phosphate <=> PPi + CDP-glucose  (cytosol)
   Genes: AAA024D14_CDS_270

4. alpha-D-Glucoside glucohydrolase, EC 3.2.1.20
   H2O + Maltose => 2 D-Glucose  (cytosol)
   Genes: AAA024D14_CDS_309 or AAA024D14_CDS_332